One subsystem of Path2Models BMID000000140513, a genome-scale metabolic model of Sus scrofa: 7 reactions and 12 genes.
The model assigns no subsystems; reactions are grouped by the KEGG pathway of their KEGG reaction, so a group may be only a fragment of its pathway. Arrows are two-way because the pipeline did not curate directions.

1. Hydroquinone:oxygen oxidoreductase, EC 1.14.18.1
   2 H2O + 2 1,4-benzoquinone ⇌ 2 hydroquinone + dioxygen  (intracellular)
   Genes: TYR

2. FAD nucleotidohydrolase, EC 3.6.1.18, 3.6.1.9
   H2O + FAD ⇌ 2 H(+) + AMP + flavin mononucleotide  (intracellular)
   Genes: ENPP1 or ENPP3

3. ATP:FMN adenylyltransferase, EC 2.7.7.2
   H(+) + ATP + flavin mononucleotide ⇌ diphosphate(3-) + FAD  (intracellular)
   Genes: FLAD1

4. riboflavin-5-phosphate phosphohydrolase (acid optimum), EC 3.1.3.-, 3.1.3.2
   H2O + flavin mononucleotide ⇌ riboflavin + phosphate  (intracellular)
   Genes: ACP6 or ACP3 or ACP2 or ACP1 or ACP4 or ACP1 or ACP5

5. ATP:riboflavin 5'-phosphotransferase, EC 2.7.1.26
   H(+) + flavin mononucleotide + ADP ⇌ riboflavin + ATP  (intracellular)
   Genes: RFK

6. CTP:riboflavin 5'-phosphotransferase, EC 2.7.1.161
   H(+) + CDP + flavin mononucleotide ⇌ riboflavin + CTP(3-)  (intracellular)
   Genes: RFK

7. FADH2:NADP+ oxidoreductase, EC 1.5.1.30, 1.5.1.45
   2 H(+) + NADPH + FAD ⇌ H(+) + FADH2 + NADP(+)  (intracellular)
   Genes: BLVRB

Subsystem: Riboflavin metabolism